Folate biosynthesis in Ligilactobacillus salivarius
Subsystem of Lactobacillus salivarius strain CCuG47825 (Tjmoutinho/Lactobacillus), a genome-scale metabolic model of Ligilactobacillus salivarius. It holds 7 reactions and 4 genes.
The model file names no subsystems; reactions are grouped by the subsystem or pathway that their identifiers have in BiGG, VMH, KEGG or MetaCyc, so a group may be only a fragment of its pathway.

reaction | equation | compartment | EC | gene rule | PMID
GTP 8,9-hydrolase | H2O + GTP => Formamidopyrimidine nucleoside triphosphate | cytosol | 3.5.4.16 | 1624__SBML_DOT>SBML_DOT__peg_._962 or 1624__SBML_DOT>SBML_DOT__peg_._963 | -
formamidopyrimidine nucleoside triphosphate amidohydrolase | H2O + Formamidopyrimidine nucleoside triphosphate <=> Formate + H+ + 2,5-Diaminopyrimidine nucleoside triphosphate | cytosol | 3.5.4.16 | 1624__SBML_DOT>SBML_DOT__peg_._962 or 1624__SBML_DOT>SBML_DOT__peg_._963 | -
2,5-Diaminopyrimidine nucleoside triphosphate mutase | 2,5-Diaminopyrimidine nucleoside triphosphate <=> 2,5-Diamino-6-(5'-triphosphoryl-3',4'-trihydroxy-2'-oxopentyl)- amino-4-oxopyrimidine | cytosol | 3.5.4.16 | 1624__SBML_DOT>SBML_DOT__peg_._962 or 1624__SBML_DOT>SBML_DOT__peg_._963 | -
2-Amino-4-hydroxy-6-(erythro-1,2,3-trihydroxypropyl) dihydropteridine triphosphate hydrolase | 2,5-Diamino-6-(5'-triphosphoryl-3',4'-trihydroxy-2'-oxopentyl)- amino-4-oxopyrimidine => H2O + 7,8-Dihydroneopterin 3'-triphosphate | cytosol | 3.5.4.16 | 1624__SBML_DOT>SBML_DOT__peg_._962 or 1624__SBML_DOT>SBML_DOT__peg_._963 | -
2-Amino-4-hydroxy-6-(erythro-1,2,3-trihydroxypropyl) dihydropteridine triphosphate phosphohydrolase (alkaline optimum) | 3 H2O + 7,8-Dihydroneopterin 3'-triphosphate => 3 Phosphate + 3 H+ + Dihydroneopterin | cytosol | 3.1.3.1 | 1624__SBML_DOT>SBML_DOT__peg_._1956 | -
7,8-dihydropteroate:L-glutamate ligase (ADP-forming) | ATP + L-Glutamate + Dihydropteroate => ADP + Phosphate + H+ + Dihydrofolate | cytosol | 6.3.2.12, 6.3.2.17 | 1624__SBML_DOT>SBML_DOT__peg_._1045 and 1624__SBML_DOT>SBML_DOT__peg_._1045 | -
Tetrahydrofolate:L-glutamate gamma-ligase (ADP-forming) | ATP + L-Glutamate + Tetrahydrofolate => ADP + Phosphate + H+ + THF-L-glutamate | cytosol | 6.3.2.17 | 1624__SBML_DOT>SBML_DOT__peg_._1045 and 1624__SBML_DOT>SBML_DOT__peg_._1045 | -

Genes: 1624__SBML_DOT>SBML_DOT__peg_._962, 1624__SBML_DOT>SBML_DOT__peg_._963, 1624__SBML_DOT>SBML_DOT__peg_._1956, 1624__SBML_DOT>SBML_DOT__peg_._1045